A KEGG organism pathway
Organism: Bremerella volcania (Prokaryotes > Bacteria > Planctomycetota > Bremerella)
Genes are placed on KEGG's reference pathway by orthology. The organism may not use every step.

Reaction sequence 1:
1) beta-D-Glucose 6-phosphate => D-Glucono-1,5-lactone 6-phosphate. beta-D-Glucose 6-phosphate + NADP+ <=> D-Glucono-1,5-lactone 6-phosphate + NADPH + H+ (R02736, EC 1.1.1.363, 1.1.1.49). Catalysed by glucose-6-phosphate 1-dehydrogenase: zwf (Pan97_21990). Alternatively: beta-D-Glucose 6-phosphate + NAD+ <=> D-Glucono-1,5-lactone 6-phosphate + NADH + H+ (R10907, EC 1.1.1.363). Catalysed by glucose-6-phosphate 1-dehydrogenase: zwf.
2) D-Glucono-1,5-lactone 6-phosphate => 6-Phospho-D-gluconate. D-Glucono-1,5-lactone 6-phosphate + H2O <=> 6-Phospho-D-gluconate (R02035, EC 3.1.1.31). Catalysed by 6-phosphogluconolactonase: pgl (Pan97_52900).
3) 6-Phospho-D-gluconate => D-Ribulose 5-phosphate. 6-Phospho-D-gluconate + NADP+ <=> D-Ribulose 5-phosphate + CO2 + NADPH + H+ (R01528, EC 1.1.1.44). Catalysed by 6-phosphogluconate dehydrogenase: gndA (Pan97_21970). Alternatively: 6-Phospho-D-gluconate + NAD+ <=> D-Ribulose 5-phosphate + CO2 + NADH + H+ (R10221, EC 1.1.1.343). Catalysed by 6-phosphogluconate dehydrogenase: gndA.
4) D-Ribulose 5-phosphate <=> D-Xylulose 5-phosphate (R01529, EC 5.1.3.1). Catalysed by ribulose-phosphate 3-epimerase: rpe_1 (Pan97_06670), rpe_3 (Pan97_48480).
5) From the product of step 3: D-Ribulose 5-phosphate <=> D-Ribose 5-phosphate. D-Ribose 5-phosphate <=> D-Ribulose 5-phosphate (R01056, EC 5.3.1.6). Catalysed by ribose 5-phosphate isomerase B: ywlF_1 (Pan97_16120), ywlF_2 (Pan97_44090), rpiB (Pan97_49060).
6) D-Ribose 5-phosphate + D-Xylulose 5-phosphate <=> Sedoheptulose 7-phosphate + D-Glyceraldehyde 3-phosphate. Sedoheptulose 7-phosphate + D-Glyceraldehyde 3-phosphate <=> D-Ribose 5-phosphate + D-Xylulose 5-phosphate (R01641, EC 2.2.1.1). Catalysed by transketolase: tkt (Pan97_44840).
7) Sedoheptulose 7-phosphate + D-Glyceraldehyde 3-phosphate <=> D-Erythrose 4-phosphate + D-Fructose 6-phosphate (R08575, EC 2.2.1.2). Catalysed by transaldolase: tal (Pan97_52010).
8) D-Erythrose 4-phosphate + D-Xylulose 5-phosphate <=> D-Fructose 6-phosphate + D-Glyceraldehyde 3-phosphate. D-Fructose 6-phosphate + D-Glyceraldehyde 3-phosphate <=> D-Erythrose 4-phosphate + D-Xylulose 5-phosphate (R01067, EC 2.2.1.1). Catalysed by transketolase: tkt.
9) D-Fructose 6-phosphate <=> alpha-D-Glucose 6-phosphate. alpha-D-Glucose 6-phosphate <=> D-Fructose 6-phosphate (R13199, EC 5.3.1.9). Catalysed by glucose-6-phosphate isomerase: pgi_2 (Pan97_33820).
10) alpha-D-Glucose 6-phosphate <=> beta-D-Glucose 6-phosphate (R02739, EC 5.3.1.9). Catalysed by glucose-6-phosphate isomerase: pgi_2.

Reaction sequence 2:
1) alpha-D-Glucose => alpha-D-Glucose 6-phosphate. ATP + alpha-D-Glucose <=> ADP + alpha-D-Glucose 6-phosphate (R01786, EC 2.7.1.2). Catalysed by glucokinase: gmuE (Pan97_10210), glcK (Pan97_49740).
2) alpha-D-Glucose 6-phosphate <=> D-Fructose 6-phosphate. Reaction R13199 (pgi_2), as in step 9 of reaction sequence 1.
3) D-Fructose 6-phosphate => D-Fructose 1,6-bisphosphate. ATP + D-Fructose 6-phosphate <=> ADP + D-Fructose 1,6-bisphosphate (R00756, EC 2.7.1.11). Catalysed by 6-phosphofructokinase 2: pfkB (Pan97_15810); ATP-dependent phosphofructokinase / diphosphate-dependent phosphofructokinase: pfkA_1 (Pan97_18800), pfkA_2 (Pan97_21950).
4) D-Fructose 1,6-bisphosphate <=> Glycerone phosphate + D-Glyceraldehyde 3-phosphate (R01068, EC 4.1.2.13). Catalysed by fructose-bisphosphate aldolase, class I: fda_1 (Pan97_33830); fructose-bisphosphate aldolase, class II: fda_2 (Pan97_49530); fructose-bisphosphate aldolase / 6-deoxy-5-ketofructose 1-phosphate synthase: fbaB (Pan97_15820).
5) Glycerone phosphate <=> D-Glyceraldehyde 3-phosphate. D-Glyceraldehyde 3-phosphate <=> Glycerone phosphate (R01015, EC 5.3.1.1). Catalysed by triosephosphate isomerase (TIM): Pan97_35530.
6) D-Glyceraldehyde 3-phosphate <=> 3-Phospho-D-glyceroyl phosphate. D-Glyceraldehyde 3-phosphate + Orthophosphate + NAD+ <=> 3-Phospho-D-glyceroyl phosphate + NADH + H+ (R01061, EC 1.2.1.12). Catalysed by glyceraldehyde 3-phosphate dehydrogenase (phosphorylating): gapA (Pan97_03050), gap (Pan97_15830).
7) 3-Phospho-D-glyceroyl phosphate <=> 3-Phospho-D-glycerate. ATP + 3-Phospho-D-glycerate <=> ADP + 3-Phospho-D-glyceroyl phosphate (R01512, EC 2.7.2.3). Catalysed by phosphoglycerate kinase: pgk_tpi (Pan97_15840), pgk (Pan97_47370).
8) 3-Phospho-D-glycerate <=> 2-Phospho-D-glycerate. 2-Phospho-D-glycerate <=> 3-Phospho-D-glycerate (R01518, EC 5.4.2.11, 5.4.2.12). Catalysed by 2,3-bisphosphoglycerate-dependent phosphoglycerate mutase: gpmA (Pan97_15800); 2,3-bisphosphoglycerate-independent phosphoglycerate mutase: Pan97_12000, Pan97_30510.
9) 2-Phospho-D-glycerate <=> Phosphoenolpyruvate. 2-Phospho-D-glycerate <=> Phosphoenolpyruvate + H2O (R00658, EC 4.2.1.11). Catalysed by enolase 1/2/3: eno_1 (Pan97_15940), eno_2 (Pan97_19920).
10) Phosphoenolpyruvate => Pyruvate. ATP + Pyruvate <=> ADP + Phosphoenolpyruvate (R00200, EC 2.7.1.40). Catalysed by pyruvate kinase: pyk_1 (Pan97_04680), ttuE (Pan97_15110), pyk_2 (Pan97_27620).

Reaction sequence 3:
1) Acetyl-CoA + Oxaloacetate <=> Citrate. Citrate + CoA <=> Acetyl-CoA + H2O + Oxaloacetate (R00351, EC 2.3.3.1). Catalysed by citrate synthase: gltA2 (Pan97_42980).
2) Citrate => Isocitrate. Citrate <=> cis-Aconitate + H2O (R01325, EC 4.2.1.3). Catalysed by aconitate hydratase: acn (Pan97_24010). Then: Isocitrate <=> cis-Aconitate + H2O (R01900, EC 4.2.1.3). Catalysed by aconitate hydratase: acn. Alternatively: Citrate <=> Isocitrate (R01324, EC 4.2.1.3). Catalysed by aconitate hydratase: acn.
3) Isocitrate <=> 2-Oxoglutarate. Isocitrate + NAD+ <=> 2-Oxoglutarate + CO2 + NADH + H+ (R00709, EC 1.1.1.41). Catalysed by isocitrate dehydrogenase (NAD+): icd_1 (Pan97_08720), icd_2 (Pan97_23290).
4) 2-Oxoglutarate + Enzyme N6-(lipoyl)lysine => [Dihydrolipoyllysine-residue succinyltransferase] S-succinyldihydrolipoyllysine. 2-Oxoglutarate + Thiamin diphosphate <=> 3-Carboxy-1-hydroxypropyl-ThPP + CO2 (R00621, EC 1.2.4.2). Catalysed by 2-oxoglutarate dehydrogenase E1 component: sucA (Pan97_27730). Then: 3-Carboxy-1-hydroxypropyl-ThPP + Enzyme N6-(lipoyl)lysine <=> [Dihydrolipoyllysine-residue succinyltransferase] S-succinyldihydrolipoyllysine + Thiamin diphosphate (R03316, EC 1.2.4.2). Catalysed by 2-oxoglutarate dehydrogenase E1 component: sucA. Alternatively: 2-Oxoglutarate + Enzyme N6-(lipoyl)lysine <=> [Dihydrolipoyllysine-residue succinyltransferase] S-succinyldihydrolipoyllysine + CO2 (R01700, EC 1.2.4.2). Catalysed by 2-oxoglutarate dehydrogenase E1 component: sucA.
5) [Dihydrolipoyllysine-residue succinyltransferase] S-succinyldihydrolipoyllysine => Succinyl-CoA + Enzyme N6-(dihydrolipoyl)lysine. Succinyl-CoA + Enzyme N6-(dihydrolipoyl)lysine <=> CoA + [Dihydrolipoyllysine-residue succinyltransferase] S-succinyldihydrolipoyllysine (R02570, EC 2.3.1.61). Catalysed by 2-oxoglutarate dehydrogenase E2 component (dihydrolipoamide succinyltransferase): sucB (Pan97_27720).
6) Enzyme N6-(dihydrolipoyl)lysine => Enzyme N6-(lipoyl)lysine. Enzyme N6-(dihydrolipoyl)lysine + NAD+ <=> Enzyme N6-(lipoyl)lysine + NADH + H+ (R07618, EC 1.8.1.4). Catalysed by dihydrolipoyl dehydrogenase: lpdA (Pan97_30430).
Alternative to steps 4-5: 2-Oxoglutarate <=> Succinyl-CoA. 2 Reduced ferredoxin + Succinyl-CoA + CO2 + 2 H+ <=> 2 Oxidized ferredoxin + 2-Oxoglutarate + CoA (R01197, EC 1.2.7.11, 1.2.7.3). Catalysed by 2-oxoglutarate/2-oxoacid ferredoxin oxidoreductase subunit alpha: korA (Pan97_37240); 2-oxoglutarate/2-oxoacid ferredoxin oxidoreductase subunit beta: korB (Pan97_37230).
7) Succinyl-CoA <=> Succinate. ATP + Succinate + CoA <=> ADP + Orthophosphate + Succinyl-CoA (R00405, EC 6.2.1.5). Catalysed by succinyl-CoA synthetase alpha subunit: sucD_2 (Pan97_51530); succinyl-CoA synthetase beta subunit: sucC (Pan97_51540).
8) Succinate <=> Fumarate. Quinone + Succinate <=> Hydroquinone + Fumarate (R02164, EC 1.3.5.1). Catalysed by succinate dehydrogenase flavoprotein subunit: frdA (Pan97_46000); succinate dehydrogenase iron-sulfur subunit: frdB (Pan97_45990); succinate dehydrogenase cytochrome b subunit: sdhC (Pan97_46010).
9) Fumarate <=> (S)-Malate. (S)-Malate <=> Fumarate + H2O (R01082, EC 4.2.1.2). Catalysed by fumarate hydratase, class II: fumC (Pan97_45900).
10) (S)-Malate <=> Oxaloacetate. (S)-Malate + NAD+ <=> Oxaloacetate + NADH + H+ (R00342, EC 1.1.1.37). Catalysed by malate dehydrogenase: mdh_1 (Pan97_14160).

Reaction sequence 4:
1) Glycine + Lipoylprotein <=> [Protein]-S8-aminomethyldihydrolipoyllysine + CO2 (R03425, EC 1.4.4.2). Catalysed by glycine cleavage system P protein (glycine dehydrogenase) subunit 1: gcvPA (Pan97_10890); glycine cleavage system P protein (glycine dehydrogenase) subunit 2: gcvPB (Pan97_10880).
2) [Protein]-S8-aminomethyldihydrolipoyllysine + Tetrahydrofolate <=> Dihydrolipoylprotein + 5,10-Methylenetetrahydrofolate + Ammonia (R04125, EC 2.1.2.10). Catalysed by glycine cleavage system T protein (aminomethyltransferase): gcvT (Pan97_10910).
3) Dihydrolipoylprotein => Lipoylprotein. Dihydrolipoylprotein + NAD+ <=> Lipoylprotein + NADH + H+ (R03815, EC 1.8.1.4). Catalysed by dihydrolipoyl dehydrogenase: lpdA.
4) From the substrate of step 2: Glycine + Tetrahydrofolate => Ammonia + 5,10-Methylenetetrahydrofolate. Glycine + Tetrahydrofolate + NAD+ <=> 5,10-Methylenetetrahydrofolate + Ammonia + CO2 + NADH + H+ (R01221, EC 1.4.1.27). Catalysed by glycine cleavage system P protein (glycine dehydrogenase) subunit 1: gcvPA; glycine cleavage system P protein (glycine dehydrogenase) subunit 2: gcvPB; dihydrolipoyl dehydrogenase: lpdA; glycine cleavage system T protein (aminomethyltransferase): gcvT; glycine cleavage system H protein: gcvH_1 (Pan97_09280), gcvH_2 (Pan97_10900).

Reaction sequence 5:
1) L-Serine => O-Acetyl-L-serine. L-Serine + Acetyl-CoA <=> O-Acetyl-L-serine + CoA (R00586, EC 2.3.1.30). Catalysed by serine O-acetyltransferase: cysE (Pan97_15300).
2) O-Acetyl-L-serine + Hydrogen sulfide => L-Cysteine. O-Acetyl-L-serine + Hydrogen sulfide <=> L-Cysteine + Acetate (R00897, EC 2.5.1.47). Catalysed by cysteine synthase: cysK1 (Pan97_02510), cysK (Pan97_26470).

Reaction sequence 6:
1) Acetyl-CoA <=> Acetyl phosphate. Acetyl-CoA + Orthophosphate <=> CoA + Acetyl phosphate (R00230, EC 2.3.1.8). Catalysed by phosphate acetyltransferase: pta (Pan97_15960); putative phosphotransacetylase: pduL (Pan97_35830).
2) Acetyl phosphate <=> Acetate. ATP + Acetate <=> ADP + Acetyl phosphate (R00315, EC 2.7.2.1). Catalysed by acetate kinase: ackA_1 (Pan97_15950), ackA_2 (Pan97_35860).

Reaction sequence 7 (genes listed for only part of it):
1) Acetyl-CoA <=> Pyruvate. 2 Reduced ferredoxin + Acetyl-CoA + CO2 + 2 H+ <=> 2 Oxidized ferredoxin + Pyruvate + CoA (R01196, EC 1.2.7.11). Catalysed by 2-oxoglutarate/2-oxoacid ferredoxin oxidoreductase subunit alpha: korA; 2-oxoglutarate/2-oxoacid ferredoxin oxidoreductase subunit beta: korB.
2) Pyruvate => Phosphoenolpyruvate. ATP + Pyruvate + H2O <=> AMP + Phosphoenolpyruvate + Orthophosphate (R00199, EC 2.7.9.2). Catalysed by pyruvate, water dikinase: ppsA_1 (Pan97_15930). Alternatively: ATP + Pyruvate + Orthophosphate <=> AMP + Phosphoenolpyruvate + Diphosphate (R00206, EC 2.7.9.1). Catalysed by pyruvate, orthophosphate dikinase: ppdK (Pan97_43660).
3) Phosphoenolpyruvate => Oxaloacetate. Orthophosphate + Oxaloacetate <=> H2O + Phosphoenolpyruvate + CO2 (R00345, EC 4.1.1.31). Catalysed by phosphoenolpyruvate carboxylase: ppc (Pan97_04440).
Alternative to steps 2-3: Pyruvate => Oxaloacetate. ATP + Pyruvate + HCO3- <=> ADP + Orthophosphate + Oxaloacetate (R00344, EC 6.4.1.1). Catalysed by pyruvate carboxylase: cfiB (Pan97_33570).
4) Oxaloacetate <=> (S)-Malate. Reaction R00342 (mdh_1), as in step 10 of reaction sequence 3.
5) (S)-Malate <=> Fumarate. Reaction R01082 (fumC), as in step 9 of reaction sequence 3.
6) Fumarate <=> Succinate. Reaction R02164 (frdA, frdB, sdhC), as in step 8 of reaction sequence 3.
7) Succinate <=> Succinyl-CoA. Reaction R00405 (sucD_2, sucC), as in step 7 of reaction sequence 3.
8) Succinyl-CoA <=> 2-Oxoglutarate. Reaction R01197 (korA, korB), as in the alternative to steps 4-5 of reaction sequence 3.
9) 2-Oxoglutarate <=> Isocitrate. Reaction R00267. No gene is listed for this step.
10) Isocitrate => cis-Aconitate. Reaction R01900 (acn), as in step 2 of reaction sequence 3.
11) cis-Aconitate => Citrate. Reaction R01325 (acn), as in step 2 of reaction sequence 3.
12) Citrate => (3S)-Citryl-CoA. Reaction R01322. No gene is listed for this step.
13) (3S)-Citryl-CoA => Oxaloacetate + Acetyl-CoA. Reaction R00354. No gene is listed for this step.

Reaction sequence 8 (genes listed for only part of it):
1) Glycine => L-Serine. 5,10-Methylenetetrahydrofolate + Glycine + H2O <=> Tetrahydrofolate + L-Serine (R00945, EC 2.1.2.1). Catalysed by glycine hydroxymethyltransferase: glyA (Pan97_21870).
2) L-Serine => Hydroxypyruvate. Reaction R00588. No gene is listed for this step.
3) Hydroxypyruvate => D-Glycerate. Reaction R01388. No gene is listed for this step.
4) D-Glycerate => 2-Phospho-D-glycerate. D-Glycerate + ATP <=> 2-Phospho-D-glycerate + ADP (R08572, EC 2.7.1.165). Catalysed by glycerate 2-kinase: ttuD (Pan97_51030).
5) 2-Phospho-D-glycerate <=> Phosphoenolpyruvate. Reaction R00658 (eno_1, eno_2), as in step 9 of reaction sequence 2.
6) Phosphoenolpyruvate => Oxaloacetate. Reaction R00345 (ppc), as in step 3 of reaction sequence 7.
7) Oxaloacetate <=> (S)-Malate. Reaction R00342 (mdh_1), as in step 10 of reaction sequence 3.
8) (S)-Malate => L-Malyl-CoA. Reaction R01256. No gene is listed for this step.
9) L-Malyl-CoA <=> Glyoxylate. Reaction R00473. No gene is listed for this step.
10) Glyoxylate => Glycine. Reaction R00588. No gene is listed for this step.

Reaction sequence 9 (genes listed for only part of it):
1) 3-Phospho-D-glycerate => 3-Phosphonooxypyruvate. 3-Phospho-D-glycerate + NAD+ <=> 3-Phosphonooxypyruvate + NADH + H+ (R01513, EC 1.1.1.95). Catalysed by D-3-phosphoglycerate dehydrogenase / 2-oxoglutarate reductase: serA_1 (Pan97_10790), hprA (Pan97_52310).
2) 3-Phosphonooxypyruvate => O-Phospho-L-serine. O-Phospho-L-serine + 2-Oxoglutarate <=> 3-Phosphonooxypyruvate + L-Glutamate (R04173, EC 2.6.1.52). Catalysed by phosphoserine aminotransferase: serC (Pan97_10800).
3) O-Phospho-L-serine => L-Serine. Reaction R00582. No gene is listed for this step.

Further reactions:
Acetyl-CoA => Malonyl-CoA. ATP + Acetyl-CoA + HCO3- <=> ADP + Orthophosphate + Malonyl-CoA (R00742, EC 6.4.1.2). Catalysed by acetyl-CoA carboxylase, biotin carboxylase subunit: accC (Pan97_18860); acetyl-CoA carboxylase carboxyl transferase subunit alpha: accA (Pan97_17220); acetyl-CoA carboxylase carboxyl transferase subunit beta: accD (Pan97_48460); acetyl-CoA carboxylase biotin carboxyl carrier protein: accB (Pan97_18870).
3-Hydroxypropionyl-CoA => Propenoyl-CoA. 3-Hydroxypropionyl-CoA <=> Propenoyl-CoA + H2O (R03045, EC 4.2.1.17). Catalysed by 3-hydroxyacyl-CoA dehydrogenase / enoyl-CoA hydratase / 3-hydroxybutyryl-CoA epimerase / enoyl-CoA isomerase: fadB (Pan97_42330).
Crotonoyl-CoA <=> (S)-3-Hydroxybutanoyl-CoA. (S)-3-Hydroxybutanoyl-CoA <=> Crotonoyl-CoA + H2O (R03026, EC 4.2.1.17). Catalysed by 3-hydroxyacyl-CoA dehydrogenase / enoyl-CoA hydratase / 3-hydroxybutyryl-CoA epimerase / enoyl-CoA isomerase: fadB.
(S)-3-Hydroxybutanoyl-CoA <=> Acetoacetyl-CoA. (S)-3-Hydroxybutanoyl-CoA + NAD+ <=> Acetoacetyl-CoA + NADH + H+ (R01975, EC 1.1.1.35). Catalysed by 3-hydroxyacyl-CoA dehydrogenase / enoyl-CoA hydratase / 3-hydroxybutyryl-CoA epimerase / enoyl-CoA isomerase: fadB.
D-Erythrose 4-phosphate + Glycerone phosphate => Sedoheptulose 1,7-bisphosphate. Sedoheptulose 1,7-bisphosphate <=> Glycerone phosphate + D-Erythrose 4-phosphate (R01829, EC 4.1.2.13). Catalysed by fructose-bisphosphate aldolase, class I: fda_1; fructose-bisphosphate aldolase, class II: fda_2.
Hydrogen peroxide => Oxygen. 2 Hydrogen peroxide <=> Oxygen + 2 H2O (R00009, EC 1.11.1.6). Catalysed by catalase: katA (Pan97_30630).
CO2 <=> Formylmethanofuran. Formylmethanofuran + 2 Oxidized ferredoxin + H2O <=> Methanofuran + 2 Reduced ferredoxin + CO2 + 2 H+ (R03015, EC 1.2.7.12). Catalysed by formylmethanofuran dehydrogenase subunit A: fhcA (Pan97_18580); formylmethanofuran dehydrogenase subunit B: fhcB (Pan97_05410); formylmethanofuran dehydrogenase subunit C: fhcC (Pan97_04780).
Formylmethanofuran => 5-Formyl-5,6,7,8-tetrahydromethanopterin. Formylmethanofuran + 5,6,7,8-Tetrahydromethanopterin <=> Methanofuran + 5-Formyl-5,6,7,8-tetrahydromethanopterin (R03390, EC 2.3.1.101). Catalysed by formylmethanofuran--tetrahydromethanopterin N-formyltransferase: fhcD (Pan97_37010).
5-Formyl-5,6,7,8-tetrahydromethanopterin <=> 5,10-Methenyltetrahydromethanopterin. 5,10-Methenyltetrahydromethanopterin + H2O <=> 5-Formyl-5,6,7,8-tetrahydromethanopterin + H+ (R03464, EC 3.5.4.27). Catalysed by methenyltetrahydromethanopterin cyclohydrolase: mch (Pan97_33090).
Acetate => Acetyl-CoA. ATP + Acetate + CoA <=> AMP + Diphosphate + Acetyl-CoA (R00235, EC 6.2.1.1). Catalysed by acetyl-CoA synthetase: acsA (Pan97_43060).
10-Formyltetrahydrofolate => 5,10-Methenyltetrahydrofolate. 5,10-Methenyltetrahydrofolate + H2O <=> 10-Formyltetrahydrofolate + H+ (R01655, EC 3.5.4.9). Catalysed by methylenetetrahydrofolate dehydrogenase (NADP+) / methenyltetrahydrofolate cyclohydrolase: folD (Pan97_18600).
5,10-Methenyltetrahydrofolate => 5,10-Methylenetetrahydrofolate. 5,10-Methylenetetrahydrofolate + NADP+ <=> 5,10-Methenyltetrahydrofolate + NADPH (R01220, EC 1.5.1.5). Catalysed by methylenetetrahydrofolate dehydrogenase (NADP+) / methenyltetrahydrofolate cyclohydrolase: folD.
5,10-Methylenetetrahydrofolate => 5-Methyltetrahydrofolate. 5-Methyltetrahydrofolate + NAD+ <=> 5,10-Methylenetetrahydrofolate + NADH + H+ (R07168, EC 1.5.1.54). Catalysed by methylenetetrahydrofolate reductase (NADH): metF (Pan97_14540).
Propanoyl-CoA => Propenoyl-CoA. Electron-transferring flavoprotein + Propanoyl-CoA <=> Reduced electron-transferring flavoprotein + Propenoyl-CoA (R04432, EC 1.3.8.1). Catalysed by butyryl-CoA dehydrogenase: mmgC (Pan97_42300).
2-Dehydro-3-deoxy-6-phospho-D-gluconate <=> D-Glyceraldehyde 3-phosphate + Pyruvate (R05605, EC 4.1.2.14). Catalysed by 2-dehydro-3-deoxyphosphogluconate aldolase / (4S)-4-hydroxy-2-oxoglutarate aldolase: kdgA (Pan97_13340).
Oxaloacetate => Phosphoenolpyruvate. ATP + Oxaloacetate <=> ADP + Phosphoenolpyruvate + CO2 (R00341, EC 4.1.1.49). Catalysed by phosphoenolpyruvate carboxykinase (ATP): pckA (Pan97_31190).
D-Ribose 5-phosphate <=> 5-Phospho-alpha-D-ribose 1-diphosphate. ATP + D-Ribose 5-phosphate <=> AMP + 5-Phospho-alpha-D-ribose 1-diphosphate (R01049, EC 2.7.6.1). Catalysed by ribose-phosphate pyrophosphokinase: prs (Pan97_44580).
2-Oxoglutarate <=> L-Glutamate. L-Glutamate + NADP+ + H2O <=> 2-Oxoglutarate + Ammonia + NADPH + H+ (R00248, EC 1.4.1.3). Catalysed by glutamate dehydrogenase (NAD(P)+): gdhA_1 (Pan97_26960).
(Z)-But-2-ene-1,2,3-tricarboxylate <=> (2S,3R)-3-Hydroxybutane-1,2,3-tricarboxylate. (2S,3R)-3-Hydroxybutane-1,2,3-tricarboxylate <=> (Z)-But-2-ene-1,2,3-tricarboxylate + H2O (R04425, EC 4.2.1.99). Catalysed by aconitate hydratase A / 2-methylisocitrate dehydratase: acn.
Pyruvate => Acetyl-CoA. Pyruvate + CoA + NAD+ <=> Acetyl-CoA + CO2 + NADH + H+ (R00209, EC 1.2.1.104). Catalysed by pyruvate dehydrogenase E1 component subunit alpha: acoA (Pan97_15990); pyruvate dehydrogenase E1 component subunit beta: pdhB (Pan97_15980); pyruvate dehydrogenase E1 component: aceE (Pan97_30420); dihydrolipoyl dehydrogenase: lpdA; pyruvate dehydrogenase E2 component (dihydrolipoyllysine-residue acetyltransferase): pdhC_1 (Pan97_15970), pdhC_2 (Pan97_30410).
Butanoyl-CoA => Crotonoyl-CoA. Butanoyl-CoA + FAD <=> FADH2 + Crotonoyl-CoA (R01175, EC 1.3.8.1). Catalysed by butyryl-CoA dehydrogenase: mmgC.
2-Oxoglutarate => Succinyl-CoA. 2-Oxoglutarate + CoA + NAD+ <=> Succinyl-CoA + CO2 + NADH + H+ (R08549, EC 1.2.1.105). Catalysed by 2-oxoglutarate dehydrogenase E1 component: sucA; dihydrolipoyl dehydrogenase: lpdA; 2-oxoglutarate dehydrogenase E2 component (dihydrolipoamide succinyltransferase): sucB.
alpha-D-Glucose 6-phosphate <=> beta-D-Fructose 6-phosphate (R02740, EC 5.3.1.9). Catalysed by glucose-6-phosphate isomerase: pgi_2.
L-Serine => Ammonia + Pyruvate. L-Serine <=> Pyruvate + Ammonia (R00220, EC 4.3.1.17, 4.3.1.19). Catalysed by L-serine dehydratase: sdaA (Pan97_38040); threonine dehydratase: ilvA (Pan97_05150).
Formylmethanofuran => Formate. Formylmethanofuran + H2O <=> Formate + Methanofuran (R08060, EC 1.2.7.12). Catalysed by formylmethanofuran dehydrogenase subunit A: fhcA; formylmethanofuran dehydrogenase subunit B: fhcB; formylmethanofuran dehydrogenase subunit C: fhcC.
Formate => CO2. Formate + NAD+ <=> H+ + CO2 + NADH (R00519, EC 1.17.1.9). Catalysed by formate dehydrogenase iron-sulfur subunit: dmsB (Pan97_32750).
Formaldehyde => 5,10-Methylenetetrahydromethanopterin. 5,6,7,8-Tetrahydromethanopterin + Formaldehyde <=> 5,10-Methylenetetrahydromethanopterin + H2O (R08058, EC 4.2.1.147). Catalysed by 5,6,7,8-tetrahydromethanopterin hydro-lyase: fae (Pan97_44420).
Links beta-D-Glucose and D-Glucono-1,5-lactone. beta-D-Glucose + NAD+ <=> D-Glucono-1,5-lactone + NADH + H+ (R01520, EC 1.1.1.47). Catalysed by glucose 1-dehydrogenase: ycdF_1 (Pan97_00270).
D-Glucono-1,5-lactone => D-Gluconic acid. D-Glucono-1,5-lactone + H2O <=> D-Gluconic acid (R01519, EC 3.1.1.17). Catalysed by gluconolactonase: gnl_1 (Pan97_07510), gnl_4 (Pan97_35990), gnl_5 (Pan97_42810).
Links beta-D-Glucose and D-Glucono-1,5-lactone. beta-D-Glucose + NADP+ <=> D-Glucono-1,5-lactone + NADPH + H+ (R01521, EC 1.1.1.47). Catalysed by glucose 1-dehydrogenase: ycdF_1.

Other genes on the map:
adhA_2 (Pan97_30250): putative formaldehyde dehydrogenase AdhA [K22969; EC 1.1.1.47]

The pathway described above: Carbon metabolism - Bremerella volcania
KEGG pathway bvo01200
Class: Pathway map

Carbon metabolism is the most basic aspect of life. This map presents an overall view of central carbon metabolism, where the number of carbons is shown for each compound denoted by a circle, excluding a cofactor (CoA, CoM, THF, or THMPT) that is replaced by an asterisk. The map contains carbon utilization pathways of glycolysis (map00010), pentose phosphate pathway (map00030), and citrate cycle (map00020), and six known carbon fixation pathways (map00710 and map00720) as well as some pathways of methane metabolism (map00680). The six carbon fixation pathways are: (1) reductive pentose phosphate cycle (Calvin cycle) in plants and cyanobacteria that perform oxygenic photosynthesis, (2) reductive citrate cycle in photosynthetic green sulfur bacteria and some chemolithoautotrophs, (3) 3-hydroxypropionate bi-cycle in photosynthetic green nonsulfur bacteria, two variants of 4-hydroxybutyrate pathways in Crenarchaeota called (4) hydroxypropionate-hydroxybutyrate cycle and (5) dicarboxylate-hydroxybutyrate cycle, and (6) reductive acetyl-CoA pathway in methanogenic bacteria.

Modules complete in this genome:
Cysteine biosynthesis, serine => cysteine (M00021)
Citrate cycle, first carbon oxidation, oxaloacetate => 2-oxoglutarate (M00010)
Citrate cycle, second carbon oxidation, 2-oxoglutarate => oxaloacetate (M00011)
Glycolysis, core module involving three-carbon compounds (M00002)
Pentose phosphate pathway (Pentose phosphate cycle) (M00004)
PRPP biosynthesis, ribose-5P => PRPP (M00005)
Pentose phosphate pathway, oxidative phase, glucose-6P => ribulose-5P (M00006)
Glycolysis (Embden-Meyerhof pathway), glucose => pyruvate (M00001)
Pentose phosphate pathway, non-oxidative phase, fructose-6P => ribose-5P (M00007)
Citrate cycle (TCA cycle, Krebs cycle) (M00009)
Glycine cleavage system (M00621)
Phosphate acetyltransferase-acetate kinase pathway, acetyl-CoA => acetate (M00579)
CAM (Crassulacean acid metabolism), dark (M00168)
Pyruvate oxidation, pyruvate => acetyl-CoA (M00307)
